Leptospira interrogans serovar Copenhageni str. Fiocruz L1-130 SEED model (ModelSEED/ProjectNotebooks): Methionine Salvage
Organism: Leptospira interrogans serovar Copenhageni
6 reactions and 5 genes.

1. 2-hydroxy-3-keto-5-methylthiopentenyl-1-phosphate phophatase, EC 3.1.3.77
   H2O + 2-Hydroxy-3-keto-5-methylthiopentenyl-1-phosphate → Phosphate + H+ + 1,2-dihydroxy-3-keto-5-methylthiopentene  (cytosol)
   Genes: peg.2639

2. 1,2-dihydroxy-5-(methylthio)pent-1-en-3-one:oxygen oxidoreductase, EC 1.13.11.54
   O2 + 1,2-dihydroxy-3-keto-5-methylthiopentene → Formate + H+ + 4-methylthio 2-oxobutyrate  (cytosol)
   Genes: peg.3616

3. 2,3-diketo-5-methylthiopentyl-1-phosphate enolase, EC 3.1.3.77
   H+ + 2-Hydroxy-3-keto-5-methylthiopentenyl-1-phosphate → 2,3-diketo5-methylthio-1-phosphopentane  (cytosol)
   Genes: peg.2639

4. 5'-Methylthioadenosine:orthophosphate, EC 2.4.2.28
   Phosphate + H+ + 5-Methylthioadenosine ⇌ Adenine + methylthioribose-1-phosphate  (cytosol)
   Genes: peg.3302

5. 5-Methylthio-5-deoxy-D-ribose-1-phosphate ketol-isomerase, EC 5.3.1.23
   methylthioribose-1-phosphate ⇌ methylthioribulose-1-phosphate  (cytosol)
   Genes: peg.1145

6. S-Methyl-5-thio-D-ribulose-1-phosphate hydro-lyase, EC 4.2.1.109
   methylthioribulose-1-phosphate → H2O + 2,3-diketo5-methylthio-1-phosphopentane  (cytosol)
   Genes: peg.3615